# De Novo Triacylglycerol Biosynthesis TG(18:0/22:4(7Z,10Z,13Z,16Z)/18:0) (SMP0168720)

Organism: Rattus norvegicus
Category: Metabolite Pathway / Metabolic
Propagated by homology from SMP0018671

## Description
A triglyceride (TG, triacylglycerol, TAG, or triacylglyceride) is an ester derived from glycerol and three fatty acids. Triglycerides are the main constituents of body fat in humans and other animals, as well as vegetable fat. They are also present in the blood to enable the bidirectional transference of adipose fat and blood glucose from the liver, and are a major component of human skin oils. (Wikipedia) De novo biosynthesis of triglycerides is also known as the phosphatidic acid pathway, and it is mainly associated with the liver and adipose tissue. All membrane-localized enzymes are coloured dark green in the image. First, dihydroxyacetone phosphate (or glycerone phosphate) from glycolysis is used by the cytosolic enzyme glycerol-3-phosphate dehydrogenase [NAD(+)] to synthesize sn-glycerol 3-phosphate. Second, the mitochondrial outer membrane enzyme glycerol-3-phosphate acyltransferase esterifies an acyl-group to the sn-1 position of sn-glycerol 3-phosphate to form 1-acyl-sn-glycerol 3-phosphate (lysophosphatidic acid or LPA). The next three steps are localized to the endoplasmic reticulum membrane. The enzyme 1-acyl-sn-glycerol-3-phosphate acyltransferase converts LPA into phosphatidic acid (1,2-diacyl-sn-glycerol 3-phosphate) by esterifying an acyl-group to the sn-2 position of the glycerol backbone. Next, magnesium-dependent phosphatidate phosphatase catalyzes the conversion of phosphatidic acid into diacylglycerol. Last, the enzyme diacylglycerol O-acyltransferase synthesizes triacylglycerol from diacylglycerol and a fatty acyl-CoA.

## Reactions among these elements
1. Dihydroxyacetone phosphate + NADH => Glycerol 3-phosphate + NAD; catalysed by Glycerol-3-phosphate dehydrogenase [NAD(+)], cytoplasmic
2. Stearoyl-CoA + Glycerol 3-phosphate => Coenzyme A + LysoPA(18:0/0:0); catalysed by Glycerol-3-phosphate acyltransferase (Gpat2), glycerol-3-phosphate acyltransferase
3. LysoPA(18:0/0:0) + Adrenoyl-CoA => Coenzyme A + PA(18:0/22:4(7Z,10Z,13Z,16Z)); catalysed by 1-Acyl-sn-glycerol-3-phosphate acyltransferase
4. PA(18:0/22:4(7Z,10Z,13Z,16Z)) + Water => DG(18:0/22:4(7Z,10Z,13Z,16Z)/0:0) + Phosphate; catalysed by Phosphatidate phosphatase
5. DG(18:0/22:4(7Z,10Z,13Z,16Z)/0:0) + Stearoyl-CoA => TG(18:0/22:4(7Z,10Z,13Z,16Z)/18:0) + Coenzyme A; catalysed by Diacylglycerol O-acyltransferase

## Proteins
Glycerol-3-phosphate dehydrogenase [NAD(+)], cytoplasmic (Gpd1, Q5I0F4)

## Metabolites
Adrenoyl-CoA; Coenzyme A; DG(18:0/22:4(7Z,10Z,13Z,16Z)/0:0); Dihydroxyacetone phosphate; Glycerol 3-phosphate; Hydrogen Ion; LysoPA(18:0/0:0); NAD; NADH; PA(18:0/22:4(7Z,10Z,13Z,16Z)); Phosphate; Stearoyl-CoA; TG(18:0/22:4(7Z,10Z,13Z,16Z)/18:0); Water

## References
PMID 15057822, PMID 22673903